One subsystem of AGORA2 Escherichia coli EPECa14, a genome-scale metabolic model of Escherichia coli EPECa14, version 2.01: 19 reactions and 13 genes.

1. 8-amino-7-oxononanoate synthase, EC 2.3.1.47
   L-alanine + H+ + Pimeloyl-CoA <=> 8-Amino-7-oxononanoate + CO2 + CoA  (cytosol)
   MetaNetX MNXR733

2. adenosylmethionine-8-amino-7-oxononanoate transaminase, EC 2.6.1.62
   8-Amino-7-oxononanoate + S-Adenosyl-L-methionine <=> S-Adenosyl-4-methylthio-2-oxobutanoate + 7,8-Diaminononanoate  (cytosol)
   Genes: 670893.4.2332.peg
   MetaNetX MNXR700

3. dethiobiotin synthase, EC 6.3.3.3
   ATP + CO2 + 7,8-Diaminononanoate => ADP + Dethiobiotin + 3 H+ + phosphate  (cytosol)
   Genes: 670893.4.2328.peg or 670893.4.5036.peg
   MetaNetX MNXR1455

4. Biotin synthase, EC 2.8.1.6
   S-Adenosyl-L-methionine + Dethiobiotin + Sulfur => Biotin + 5-Deoxyadenosine + H+ + L-methionine  (cytosol)
   Genes: 670893.4.2331.peg
   MetaNetX MNXR81823

5. Biotin-amide amidohydrolase
   Biotin amide + H2O <=> Biotin + Ammonium  (cytosol)
   Genes: WP_001298964.1 or ECEPECA14_RS14215

6. Biotin sulfoxide reductase, EC 1.-.-.-
   d-biotin d-sulfoxide + H+ + NADH => Biotin + H2O + NAD+  (cytosol)
   Genes: WP_001330775.1 or ECEPECA14_RS07325
   MetaNetX MNXR26767

7. Biotin sulfoxide reductase, EC 1.-.-.-
   d-biotin d-sulfoxide + H+ + NADPH => Biotin + H2O + NADP+  (cytosol)
   Genes: ECEPECA14_RS07325 or WP_001330775.1
   MetaNetX MNXR26768

8. biotin-carboxyl-carrier-protein:carbon-dioxide ligase (ADP-forming)
   Holocarboxylase (biotin covalent bound to Lys residue of apoC) + ATP + Bicarbonate => ADP + Carboxybiotin-carboxyl-carrier protein + H+ + phosphate  (cytosol)
   Genes: (ECEPECA14_RS14275 and ECEPECA14_RS09220 and ECEPECA14_RS09225 and unknown gene) or WP_000815553.1

9. Biotinidase (Biotin), EC 3.5.1.12
   Biocytin + H2O => Biotin + L-lysine  (cytosol)
   Genes: WP_001298964.1 or ECEPECA14_RS14215
   MetaNetX MNXR96331

10. Malonyl-CoA methyltransferase BioC, EC 2.1.1.197
   S-Adenosyl-L-methionine + Malonyl-CoA => S-Adenosyl-L-homocysteine + Malonyl-CoA methyl ester  (cytosol)

11. Malonyl-CoA condensation catalyzed by FabH
   H+ + Malonyl-[acyl-carrier protein] + Malonyl-CoA methyl ester => 3-ketoglutaryl-ACP methyl ester + CO2 + CoA  (cytosol)

12. 3-ketoacyl-ACP-reductase (FabG)
   3-ketoglutaryl-ACP methyl ester + H+ + NADPH => 3-hydroxyglutaryl-ACP methyl ester + NADP+  (cytosol)

13. 3-hydroxyacyl-ACP-dehydratase (FabZ)
   3-hydroxyglutaryl-ACP methyl ester => Enoylglutaryl-ACP methyl ester + H2O  (cytosol)

14. Enoyl-ACP-reductase (FabI)
   Enoylglutaryl-ACP methyl ester + H+ + NADPH => Glutaryl-ACP methyl ester + NADP+  (cytosol)

15. Glutaryl-ACP condensation catalyzed by FabB or FabF
   Glutaryl-ACP methyl ester + H+ + Malonyl-[acyl-carrier protein] => 3-ketopimeloyl-ACP methyl ester + acyl carrier protein + CO2  (cytosol)

16. 3-ketoacyl-ACP-reductase (FabG)
   3-ketopimeloyl-ACP methyl ester + H+ + NADPH => 3-hydroxypimeloyl-ACP methyl ester + NADP+  (cytosol)

17. 3-hydroxyacyl-ACP-dehydratase (FabZ)
   3-hydroxypimeloyl-ACP methyl ester => Enoylpimeloyl-ACP methyl ester + H2O  (cytosol)

18. Enoyl-ACP-reductase (FabI)
   Enoylpimeloyl-ACP methyl ester + H+ + NADPH => NADP+ + Pimeloyl-ACP methyl ester  (cytosol)

19. Cleavage of ester from pimeloyl-ACP methyl ester (BioH), EC 3.1.1.85
   H2O + Pimeloyl-ACP methyl ester => H+ + methanol + Pimeloyl-ACP  (cytosol)
   Genes: 670893.4.3777_4.peg

Subsystem: Biotin metabolism